SRR22360839_bin.3 (ParkinsonLab/Chicken_microbiome): GDP-mannose biosynthesis
Organism: an organism or community that the file does not name
4 reactions and 1 gene.

- D-glucose-6-phosphate <=> D-fructose-6-phosphate in the cytosol. D-glucose-6-phosphate aldose-ketose-isomerase (EC 5.3.1.9), encoded by k141_34917_1455_1. KEGG R00771; MetaNetX MNXR106678.
- beta-D-Glucose 6-phosphate <=> D-fructose-6-phosphate in the cytosol. beta-D-Glucose 6-phosphate ketol-isomerase (EC 5.3.1.9), encoded by k141_34917_1455_1.
- D-glucose-6-phosphate <=> beta-D-Glucose 6-phosphate in the cytosol. alpha-D-Glucose 6-phosphate ketol-isomerase (EC 5.3.1.9), encoded by k141_34917_1455_1.
- 6-O-phosphonato-alpha-D-glucopyranose <=> 6-O-phosphonato-beta-D-fructofuranose in the cytosol. alpha-D-Glucose 6-phosphate ketol-isomerase (EC 5.3.1.9), encoded by k141_34917_1455_1.